AGORA2 Helicobacter pylori MALT: Exchange/demand reaction
Organism: Helicobacter pylori MALT
116 reactions and 92 genes.
Reactions are grouped by the subsystem they have in other AGORA2 strains.

- ATP + Water -> ADP + proton + hydrogenphosphate in the cytoplasm. Demand for ATP, Cytosolic, no gene assigned. MetaNetX MNXR892.
- -> DNA replication in the cytoplasm. DNA replication, encoded by A607_RS07855 and A607_RS02555 and unknown genes and A607_RS03400 and unknown gene and A607_RS06110 and A607_RS08680 and unknown gene and A607_RS07860 and unknown gene and A607_RS08750 and A607_RS03910 and A607_RS02910 and A607_RS08265 and unknown genes and A607_RS07050.
- -> Protein biosynthesis in the cytoplasm. Protein biosynthesis, encoded by A607_RS08800 and A607_RS07300 and A607_RS06030 and A607_RS07055 and A607_RS07340 and A607_RS06775 and A607_RS06785 and A607_RS07350 and unknown gene and A607_RS06035 and A607_RS05955 and A607_RS05845 and A607_RS0101995 and A607_RS09310 and A607_RS07355 and A607_RS07330 and A607_RS03745 and A607_RS07370 and A607_RS07045 and A607_RS06500 and A607_RS09565 and A607_RS08495 and A607_RS03930 and A607_RS07030 and A607_RS03940 and A607_RS07290 and A607_RS04805 and A607_RS07090 and A607_RS07360 and A607_RS08275 and A607_RS07375 and A607_RS07960 and A607_RS04235 and A607_RS04905 and A607_RS04320 and A607_RS03945 and A607_RS07295 and A607_RS03740 and A607_RS06795 and A607_RS07365 and A607_RS07810 and A607_RS07280 and A607_RS02485 and A607_RS07390 and A607_RS09030 and A607_RS05570 and A607_RS07395 and A607_RS07320 and A607_RS0102025 and A607_RS0102035 and A607_RS06530 and A607_RS02655 and A607_RS07335 and A607_RS0102030 and A607_RS08010 and A607_RS06550 and A607_RS05345 and A607_RS07325 and A607_RS06770 and A607_RS06790 and unknown gene and A607_RS05830 and A607_RS07400 and A607_RS02365 and A607_RS06745 and A607_RS03125 and A607_RS07405 and A607_RS07380 and unknown gene and A607_RS03090 and A607_RS03710 and A607_RS07345 and A607_RS04800 and A607_RS07385 and A607_RS06560 and A607_RS07920 and A607_RS05770.
- -> RNA transcription in the cytoplasm. RNA transcription, encoded by unknown gene and A607_RS02490 and A607_RS06535 and unknown gene and A607_RS02830 and unknown gene and A607_RS08515 and unknown gene and A607_RS07285 and A607_RS06780 and A607_RS03765 and A607_RS06780 and unknown gene.
Boundary reactions, cytoplasm, leaves the system: 4-Hydroxy-benzyl alcohol; 5-deoxyribose; 5-Methylthio-D-ribose; S-Adenosyl-4-methylthio-2-oxobutanoate; Sodium; Biotin; 5-Deoxyadenosine; L-homocysteine.
Boundary reactions, cytoplasm, both ways: 4,5-dihydroxy-2,3-pentanedione; Produced biomass; Peptidoglycan polymer (n-1 subunits); Sulfur.
Boundary reactions, extracellular, both ways: 7-Aminoclonazepam; Acetoacetate; Adenine; Adenosylcobalamin; 2-Oxoglutarate; L-alanine; L-alanyl-L-aspartate; L-alanyl-L-glutamine; L-alanyl-L-glutamate; L-alanylglycine; L-alanyl-L-histidine; L-alanyl-L-leucine; L-alanyl-L-threonine; 7-Amino Nitrozepam; L-arginine; L-asparagine; L-aspartate; Biotin; Butyrate; benzoate; Benzamide; calcium(2+); Cadmium; L-cysteinylglycine; Chloramphenicol; Chloride; Carbon dioxide; Co2+; Cu2+; L-cysteine; Clonazepam; Fe2+; Fe3+; Folate; Fumarate; D-Galactose; D-glucose; D-gluconate; L-glutamine; L-glutamate; Glycine; Glycyl-L-asparagine; Glycyl-L-aspartate; glycine betaine; Gly-Cys; Glycyl-L-glutamine; Glycyl-L-glutamate; Glycylleucine; Glycyl-L-methionine; Glycylphenylalanine; Glycylproline; Glycyl-L-tyrosine; proton; Water; Hydrogen sulfide; Hg2+; L-histidine; Hypoxanthine; L-isoleucine; potassium; L-lactate; L-leucine; L-malate; D-Methionine; L-methionine; L-methionyl-L-alanine; L-methionine-R-sulfoxide; L-Methionine Sulfoxide; magnesium; Mn2+; Menaquinone 8; Sodium; Nicotinamide; Nitrosochloramphenicol; Ammonium; nickel; Nitrite; Nitrazepam, Benzalin, Neozepam; O2; Lead; L-phenylalanine; Protoheme; hydrogenphosphate; Pimelate; (R)-Pantothenate; Diphosphate; L-proline; Putrescine; Pyridoxine; Pyruvate; Riboflavin; L-serine; sulfate; Spermidine; Succinate; Thiamin; Thymidine; Urea; L-valine; Zinc.

Genes: A607_RS07855, A607_RS02555, A607_RS03400, A607_RS06110, A607_RS08680, A607_RS07860, A607_RS08750, A607_RS03910, A607_RS02910, A607_RS08265, A607_RS07050, A607_RS08800, A607_RS07300, A607_RS06030, A607_RS07055, A607_RS07340, A607_RS06775, A607_RS06785, A607_RS07350, A607_RS06035, A607_RS05955, A607_RS05845, A607_RS0101995, A607_RS09310, A607_RS07355, A607_RS07330, A607_RS03745, A607_RS07370, A607_RS07045, A607_RS06500, A607_RS09565, A607_RS08495, A607_RS03930, A607_RS07030, A607_RS03940, A607_RS07290, A607_RS04805, A607_RS07090, A607_RS07360, A607_RS08275, A607_RS07375, A607_RS07960, A607_RS04235, A607_RS04905, A607_RS04320, A607_RS03945, A607_RS07295, A607_RS03740, A607_RS06795, A607_RS07365, A607_RS07810, A607_RS07280, A607_RS02485, A607_RS07390, A607_RS09030, A607_RS05570, A607_RS07395, A607_RS07320, A607_RS0102025, A607_RS0102035, A607_RS06530, A607_RS02655, A607_RS07335, A607_RS0102030, A607_RS08010, A607_RS06550, A607_RS05345, A607_RS07325, A607_RS06770, A607_RS06790, A607_RS05830, A607_RS07400, A607_RS02365, A607_RS06745, A607_RS03125, A607_RS07405, A607_RS07380, A607_RS03090, A607_RS03710, A607_RS07345, A607_RS04800, A607_RS07385, A607_RS06560, A607_RS07920, A607_RS05770, A607_RS02490, A607_RS06535, A607_RS02830, A607_RS08515, A607_RS07285, A607_RS06780, A607_RS03765